S21_minglc_871_04-11-2021 (andreas-wagner-uzh/community-assembly-2022): Phenylpropanoid biosynthesis
Organism: an organism or community that the file does not name
3 reactions.
The model file names no subsystems; reactions are grouped by the subsystem or pathway that their identifiers have in BiGG, VMH, KEGG or MetaCyc, so a group may be only a fragment of its pathway.

1. Ferulate:CoA ligase (AMP-forming) (R02194)
   ATP + CoA + Ferulate → PPi + AMP + Feruloyl-CoA  (cytosol)

2. 2-Aminomuconate aminohydrolase (R02220)
   NADPH + H+ + Sinapoyl-CoA → NADP + CoA + Sinapaldehyde  (cytosol)

3. p-coumaroyl-CoA:quinate hydroxycinnamoyltransferase (R07432)
   4-Coumaroyl-CoA + quin → CoA + p-Coumaroyl quinic acid  (cytosol)